Membrane Lipid Metabolism in an organism or community that the file does not name
Subsystem of O_splanchnicus (behzadk/ParaGEM), a genome-scale metabolic model of an organism or community that the file does not name. It holds 38 reactions and 13 genes.
The model file names no subsystems; reactions are grouped by the subsystem or pathway that their identifiers have in BiGG, VMH, KEGG or MetaCyc, so a group may be only a fragment of its pathway.

reaction | equation | compartment | EC | gene rule | PMID
ACACT8r: Acetyl-CoA acyltransferase (hexadecanoyl-CoA), (r) | 3-Oxooctadecanoyl-CoA + CoA <-> Acetyl-CoA + Palmitoyl-CoA (n-C16:0CoA) | cytosol | - | - | -
ACACT1r: Acetyl-CoA C-acetyltransferase | 2 Acetyl-CoA <-> Acetoacetyl-CoA + CoA | cytosol | 2.3.1.9 | - | -
HACD1: 3-hydroxyacyl-CoA dehydrogenase (acetoacetyl-CoA) | Acetoacetyl-CoA + H+ + NADH <-> (S)-3-Hydroxybutanoyl-CoA + NAD+ | cytosol | 1.1.1.35 | ADY34142_1 | -
ECOAH1: 3-hydroxyacyl-CoA dehydratase (3-hydroxybutanoyl-CoA) | (S)-3-Hydroxybutanoyl-CoA <-> Crotonoyl-CoA + H2O | cytosol | 4.2.1.55 | ADY34141_1 | -
ACOAD1f: Acyl-CoA dehydrogenase (butanoyl-CoA) | Butanoyl-CoA + FAD <-> Crotonoyl-CoA + FADH2 | cytosol | 1.3.99.3 | ADY34138_1 | -
ACACT7r: Acetyl-CoA C-acyltransferase (tetradecanoyl-CoA) (r) | Acetyl-CoA + Tetradecanoyl-CoA (n-C14:0CoA) <-> 3-Oxohexadecanoyl-CoA + CoA | cytosol | 2.3.1.9 | - | -
HACD7: 3-hydroxyacyl-CoA dehydrogenase (3-oxohexadecanoyl-CoA) | 3-Oxohexadecanoyl-CoA + H+ + NADH <-> (S)-3-Hydroxyhexadecanoyl-CoA + NAD+ | cytosol | 1.1.1.35 | ADY34142_1 | -
ECOAH7: 3-hydroxyacyl-CoA dehydratase (3-hydroxyhexadecanoyl-CoA) | (S)-3-Hydroxyhexadecanoyl-CoA <-> H2O + Trans-Hexadec-2-enoyl-CoA | cytosol | 4.2.1.74 | ADY34141_1 | -
ACOAD7f: Acyl-CoA dehydrogenase (hexadecanoyl-CoA) | FAD + Palmitoyl-CoA (n-C16:0CoA) <-> FADH2 + Trans-Hexadec-2-enoyl-CoA | cytosol | 1.3.99.3 | ADY34138_1 | -
CTECOAI7: 3-cis-2-trans-enoyl-CoA isomerase | Hexadecenoyl-CoA (n-C16:1CoA) <-> Trans-Hexadec-2-enoyl-CoA | cytosol | 5.3.3.8 | ADY34141_1 | -
HACD7i: 3-hydroxyacyl-CoA dehydrogenase (3-oxohexadecanoyl-CoA) | (S)-3-Hydroxyhexadecanoyl-CoA + NAD+ -> 3-Oxohexadecanoyl-CoA + H+ + NADH | cytosol | 1.1.1.35 | - | -
ACCOAC: Acetyl-CoA carboxylase | Acetyl-CoA + ATP + Bicarbonate -> ADP + H+ + Malonyl-CoA + Phosphate | cytosol | 6.4.1.2 | ADY32795_1 and ADY32796_1 | -
MCOATA: Malonyl-CoA-ACP transacylase | Acyl carrier protein + Malonyl-CoA <-> CoA + Malonyl-[acyl-carrier protein] | cytosol | 2.3.1.86 | ADY33967_1 or ADY34459_1 or (ADY33941_1 and ADY33967_1) | -
KAS14: Beta-ketoacyl-ACP synthase | Acetyl-ACP + H+ + Malonyl-[acyl-carrier protein] -> Acyl carrier protein + Acetoacetyl-ACP + CO2 | cytosol | 2.3.1.86 | ADY31966_1 or ADY33500_1 or ADY33942_1 or ADY33973_1 or (ADY33500_1 and ADY33942_1) | -
ACOATA: Acetyl-CoA ACP transacylase | Acyl carrier protein + Acetyl-CoA <-> Acetyl-ACP + CoA | cytosol | 2.3.1.86 | ADY31966_1 or ADY33500_1 or ADY33942_1 or ADY33973_1 or (ADY31966_1 and ADY33941_1) | -
KAS15: Beta-ketoacyl-ACP synthase (2) | Acetyl-CoA + H+ + Malonyl-[acyl-carrier protein] -> Acetoacetyl-ACP + CO2 + CoA | cytosol | 2.3.1.180 | ADY31966_1 or ADY33500_1 or ADY33942_1 or ADY33973_1 or (ADY33500_1 and ADY33942_1) | -
KAS16: 3-hydroxy-myristoyl-ACP synthesis | Dodecanoyl-ACP (n-C12:0ACP) + 2 H+ + Malonyl-[acyl-carrier protein] + NADPH -> (R)-3-Hydroxytetradecanoyl-[acyl-carrier protein] + Acyl carrier protein + CO2 + NADP+ | cytosol | - | ADY31752_1 and ADY33500_1 and ADY33942_1 | -
MACPD: Malonyl-ACP decarboxylase | H+ + Malonyl-[acyl-carrier protein] -> Acetyl-ACP + CO2 | cytosol | 4.1.1.87 | ADY31966_1 or ADY33500_1 or ADY33942_1 | -
ACOAD2f: Acyl-CoA dehydrogenase (hexanoyl-CoA) | FAD + Hexanoyl-CoA (n-C6:0CoA) <-> FADH2 + Trans-Hex-2-enoyl-CoA | cytosol | 1.3.99.3 | ADY34138_1 | -
ECOAH2: 3-hydroxyacyl-CoA dehydratase (3-hydroxyhexanoyl-CoA) | (S)-3-Hydroxyhexanoyl-CoA <-> H2O + Trans-Hex-2-enoyl-CoA | cytosol | 4.2.1.74 | ADY34141_1 | -
ACOAD3f: Acyl-CoA dehydrogenase (octanoyl-CoA) | FAD + Octanoyl-CoA (n-C8:0CoA) <-> FADH2 + Trans-Oct-2-enoyl-CoA | cytosol | 1.3.99.3 | ADY34138_1 | -
ECOAH3: 3-hydroxyacyl-CoA dehydratase (3-hydroxyoctanoyl-CoA) | (S)-3-Hydroxyoctanoyl-CoA <-> H2O + Trans-Oct-2-enoyl-CoA | cytosol | 4.2.1.74 | ADY34141_1 | -
ACOAD4f: Acyl-CoA dehydrogenase (decanoyl-CoA) | Decanoyl-CoA (n-C10:0CoA) + FAD <-> Trans-Dec-2-enoyl-CoA + FADH2 | cytosol | 1.3.99.3 | ADY34138_1 | -
ECOAH4: 3-hydroxyacyl-CoA dehydratase (3-hydroxydecanoyl-CoA) | (S)-3-Hydroxydecanoyl-CoA <-> Trans-Dec-2-enoyl-CoA + H2O | cytosol | 4.2.1.74 | ADY34141_1 | -
ACOAD5f: Acyl-CoA dehydrogenase (dodecanoyl-CoA) | Dodecanoyl-CoA (n-C12:0CoA) + FAD -> Trans-Dodec-2-enoyl-CoA + FADH2 | cytosol | 1.3.99.3 | ADY34138_1 | -
ECOAH5: 3-hydroxyacyl-CoA dehydratase (3-hydroxydodecanoyl-CoA) | (S)-3-Hydroxydodecanoyl-CoA <-> Trans-Dodec-2-enoyl-CoA + H2O | cytosol | 4.2.1.74 | ADY34141_1 | -
ACOAD6f: Acyl-CoA dehydrogenase (tetradecanoyl-CoA) | FAD + Tetradecanoyl-CoA (n-C14:0CoA) <-> FADH2 + Trans-Tetradec-2-enoyl-CoA | cytosol | 1.3.99.3 | ADY34138_1 | -
CTECOAI6: 3-cis-2-trans-enoyl-CoA isomerase | Tetradecenoyl-CoA (n-C14:1CoA) <-> Trans-Tetradec-2-enoyl-CoA | cytosol | 5.3.3.8 | ADY34141_1 | -
ECOAH6: 3-hydroxyacyl-CoA dehydratase (3-hydroxytetradecanoyl-CoA) | (S)-3-Hydroxytetradecanoyl-CoA <-> H2O + Trans-Tetradec-2-enoyl-CoA | cytosol | 4.2.1.74 | ADY34141_1 | -
ACOAD8f: Acyl-CoA dehydrogenase (octadecanoyl-CoA) | FAD + Stearoyl-CoA (n-C18:0CoA) <-> FADH2 + Trans-Octadec-2-enoyl-CoA | cytosol | - | ADY34138_1 | -
CTECOAI8: 3-cis-2-trans-enoyl-CoA isomerase | Octadecenoyl-CoA (n-C18:1CoA) <-> Trans-Octadec-2-enoyl-CoA | cytosol | 5.3.3.8 | ADY34141_1 | -
ECOAH8: 3-hydroxyacyl-CoA dehydratase (3-hydroxyoctadecanoyl-CoA) | (S)-3-Hydroxyoctadecanoyl-CoA <-> H2O + Trans-Octadec-2-enoyl-CoA | cytosol | 4.2.1.134 | ADY34141_1 | -
HACD2: 3-hydroxyacyl-CoA dehydrogenase (3-oxohexanoyl-CoA) | 3-Oxohexanoyl-CoA + H+ + NADH <-> (S)-3-Hydroxyhexanoyl-CoA + NAD+ | cytosol | 1.1.1.35 | ADY34142_1 | -
HACD3: 3-hydroxyacyl-CoA dehydrogenase (3-oxooctanoyl-CoA) | 3-Oxooctanoyl-CoA + H+ + NADH <-> (S)-3-Hydroxyoctanoyl-CoA + NAD+ | cytosol | 1.1.1.35 | ADY34142_1 | -
HACD4: 3-hydroxyacyl-CoA dehydrogenase (3-oxodecanoyl-CoA) | 3-Oxodecanoyl-CoA + H+ + NADH <-> (S)-3-Hydroxydecanoyl-CoA + NAD+ | cytosol | 1.1.1.35 | ADY34142_1 | -
HACD5: 3-hydroxyacyl-CoA dehydrogenase (3-oxododecanoyl-CoA) | 3-Oxododecanoyl-CoA + H+ + NADH <-> (S)-3-Hydroxydodecanoyl-CoA + NAD+ | cytosol | 1.1.1.35 | ADY34142_1 | -
HACD6: 3-hydroxyacyl-CoA dehydrogenase (3-oxotetradecanoyl-CoA) | 3-Oxotetradecanoyl-CoA + H+ + NADH <-> (S)-3-Hydroxytetradecanoyl-CoA + NAD+ | cytosol | 1.1.1.35 | ADY34142_1 | -
HACD8: 3-hydroxyacyl-CoA dehydrogenase (3-oxooctadecanoyl-CoA), peroxisomal | 3-Oxooctadecanoyl-CoA + H+ + NADH <-> (S)-3-Hydroxyoctadecanoyl-CoA + NAD+ | cytosol | 1.1.1.35 | ADY34142_1 | -